A KEGG organism pathway
Organism: Neisseria meningitidis H44/76 (serogroup B) (Prokaryotes > Bacteria > Betaproteobacteria > Neisseria)
The steps and any description are KEGG's general ones. This genome's genes are matched to them by orthology.

Reactions:
Phosphatidylcholine => (9Z,12Z,15Z)-Octadecatrienoic acid. Phosphatidylcholine + H2O <=> 1-Acyl-sn-glycero-3-phosphocholine + (9Z,12Z,15Z)-Octadecatrienoic acid (R07859, EC 3.1.1.4). Catalysed by phospholipase A1/A2: NMBH4476_0457.
Phosphatidylcholine => (9Z,12Z,15Z)-Octadecatrienoic acid. Phosphatidylcholine + H2O <=> 2-Acyl-sn-glycero-3-phosphocholine + (9Z,12Z,15Z)-Octadecatrienoic acid (R07860, EC 3.1.1.32). Catalysed by phospholipase A1/A2: NMBH4476_0457.

This pathway is alpha-Linolenic acid metabolism - Neisseria meningitidis H44/76 (serogroup B).
KEGG pathway nmh00592
Class: Metabolism > Lipid metabolism
